Triacylglycerol Degradation TG(18:1(9Z)/18:2(9Z,12Z)/18:2(9Z,12Z)) (SMP0012808, PW013671)

Organism: Arabidopsis thaliana
Category: Metabolite Pathway / Metabolic

Steps:
1. TG(18:1(9Z)/18:2(9Z,12Z)/18:2(9Z,12Z))[iso3] + Water => Linoleic acid + Hydrogen Ion + DG(18:1(9Z)/18:2(9Z,12Z)/0:0); catalysed by triacylglycerol lipase (SDP1); EC 3.1.1.3
2. Water + DG(18:1(9Z)/18:2(9Z,12Z)/0:0) => Oleic acid + Hydrogen Ion + MG(0:0/18:2(9Z,12Z)/0:0); catalysed by diglyceride lipase (?); EC 3.1.1.34/3.1.1.79
3. MG(0:0/18:2(9Z,12Z)/0:0) => MG(18:2(9Z,12Z)/0:0/0:0); spontaneous
4. Water + MG(18:2(9Z,12Z)/0:0/0:0) => Glycerol + Linoleic acid + Hydrogen Ion; catalysed by acylhydrolase (DSEL); EC 3.1.1.23
5. Glycerol + Adenosine triphosphate <=> Adenosine diphosphate + Hydrogen Ion + Glycerol 3-phosphate; catalysed by glycerol kinase (NHO1); EC 2.7.1.30
6. Transport: Glycerol 3-phosphate [Cytosol] => Glycerol 3-phosphate [Mitochondrial Inner Membrane]; transporter: glycerol 3-phosphate transporter (?)
7. Glycerol 3-phosphate + an electron-transfer quinone => Glycerone phosphate + electron-transfer quinol; catalysed by glycerol-3-phosphate dehydrogenase (SDP6); EC 1.1.5.3

Linked pathways:
diacylglycerol and triacylglycerol biosynthesis via TG(18:1(9Z)/18:2(9Z,12Z)/18:2(9Z,12Z))[iso3]

Proteins:
glycerol kinase (NHO1, Q9M8L4); acylhydrolase (DSEL, O49523); glycerol 3-phosphate transporter (?, Z0Z000); glycerol-3-phosphate dehydrogenase (SDP6, Q9SS48); diglyceride lipase (?, Z0Z000); triacylglycerol lipase (SDP1, Q9LZA6)

Metabolites:
Adenosine diphosphate; Adenosine triphosphate; DG(18:1(9Z)/18:2(9Z,12Z)/0:0); Glycerol; Glycerol 3-phosphate; Glycerone phosphate; Hydrogen Ion; Linoleic acid; MG(0:0/18:2(9Z,12Z)/0:0); MG(18:2(9Z,12Z)/0:0/0:0); Oleic acid; TG(18:1(9Z)/18:2(9Z,12Z)/18:2(9Z,12Z))[iso3]; Water; an electron-transfer quinone; electron-transfer quinol

Summary:
In higher plants, the primary seed storage reserve is triacylglycerol rather than carbohydrates. Thus, triacylglycerol degradation is an important pathway from which plants obtain energy for growth. First, triacylglycerol lipase, an enzyme localized to the oil body (storage vacuole) membrane, catalyzes the conversion of a triglyceride into a 1,2-diglyceride. Second, the predicted enzyme diglyceride lipase (coloured orange in the image) is theorized to catalyze the conversion of a 1,2-diglyceride iinto a 2-acylglycerol. Third, a 2-acylglycerol is spontaneously converted into a 1-monoglyceride. Fourth, acylhydrolase catalyzes the conversion of a 1-monoglyceride into glycerol. Fifth, glycerol kinase catalyzes the conversion of glycerol into glycerol 3-phosphate. Sixth, glycerol-3-phosphate dehydrogenase (coloured dark green in the image), localized to the mitochondrial inner membrane, catalyzes the conversion of glycerol 3-phosphate into glycerone phosphate.

References:
PMID 22303259, PMID 21477884, PMID 14756771, PMID 12586344, PMID 11130712, PMID 27862469, PMID 11130713